dTMP de novo biosynthesis (mitochondrial) in Enterococcus faecalis
Subsystem of KB1 (AGStecher/OMM12-Resource), a genome-scale metabolic model of Enterococcus faecalis. It holds 10 reactions and 6 genes.

1. 5,10-Methylenetetrahydrofolate:dUMP C-methyltransferase, EC 2.1.1.45
   5-10-Methylenetetrahydrofolate + dUMP → Dihydrofolate + dTMP  (cytosol)
   Genes: QQR12198_1
   KEGG R02101; MetaNetX MNXR104889

2. TMDSf, EC 2.1.1.45
   5-10-Methylenetetrahydrofolate + dUMP + FMNH2 ⇌ H+ + FMN + Tetrahydrofolate + dTMP  (cytosol)
   Genes: QQR12198_1

3. 5,6,7,8-Tetrahydrofolate:NAD+ oxidoreductase, EC 1.5.1.3, 1.5.1.4
   NAD + Tetrahydrofolate ⇌ H+ + NADH + Dihydrofolate  (cytosol)
   Genes: QQR10851_1 or QQR10936_1 or QQR11669_1 or QQR12139_1
   KEGG R00936; MetaNetX MNXR97402

4. 5,6,7,8-Tetrahydrofolate:NADP+ oxidoreductase, EC 1.5.1.3, 1.5.1.4
   NADP + Tetrahydrofolate ⇌ H+ + NADPH + Dihydrofolate  (cytosol)
   Genes: QQR10851_1 or QQR10936_1 or QQR11669_1 or QQR12139_1
   KEGG R00939; MetaNetX MNXR97401

5. Dihydrofolate:NAD+ oxidoreductase, EC 1.5.1.3, 1.5.1.4
   NAD + Dihydrofolate ⇌ H+ + NADH + Folate  (cytosol)
   Genes: QQR10851_1 or QQR10936_1 or QQR11669_1 or QQR12139_1
   KEGG R02235; MetaNetX MNXR97399

6. Dihydrofolate:NADP+ oxidoreductase, EC 1.5.1.3, 1.5.1.4
   H+ + NADPH + Folate → NADP + Dihydrofolate  (cytosol)
   Genes: QQR10851_1 or QQR10936_1 or QQR11669_1 or QQR12139_1
   KEGG R02236; MetaNetX MNXR97400

7. 5,6,7,8-tetrahydrofolate:NADP+ oxidoreductase, EC 1.5.1.3, 1.5.1.4
   2 H+ + 2 NADPH + Folate → 2 NADP + Tetrahydrofolate  (cytosol)
   Genes: QQR10851_1 or QQR10936_1 or QQR11669_1 or QQR12139_1
   KEGG R00940; MetaNetX MNXR104810

8. 5,10-Methylenetetrahydrofolate:glycine hydroxymethyltransferase, EC 2.1.2.1
   H2O + Glycine + 5-10-Methylenetetrahydrofolate ⇌ L-Serine + Tetrahydrofolate  (cytosol)
   Genes: QQR12944_1
   KEGG R00945; MetaNetX MNXR100142

9. 5,10-methylenetetrahydromethanopterin:glycine hydroxymethyltransferase, EC 2.1.2.1
   L-Serine + H4MPT → H2O + Glycine + 5,10-Methylenetetrahydromethanopterin  (cytosol)
   Genes: QQR12944_1 Closed in the default model.

10. 5,6,7,8-Tetrahydrofolate:NAD+ oxidoreductase, EC 1.5.1.3, 1.5.1.4
   2 H+ + 2 NADH + Folate → 2 NAD + Tetrahydrofolate  (cytosol)
   Genes: QQR10851_1 or QQR10936_1 or QQR11669_1 or QQR12139_1
   KEGG R00937; MetaNetX MNXR104809

Genes: QQR10851_1, QQR10936_1, QQR11669_1, QQR12139_1, QQR12944_1, QQR12198_1